AGORA2 Escherichia coli DEC15D: Peptide metabolism
Organism: Escherichia coli DEC15D
18 reactions and 10 genes.

1. Hydrolysis of L-alanyl-L-aspartate, EC 3.4.11.23
   L-alanyl-L-aspartate + H2O ⇌ L-alanine + L-aspartate  (cytosol)
   Genes: (BE35_RS00195 or WP_001018194.1) or BE35_RS01710 or BE35_RS11725 or BE35_RS19895 or BE35_RS23380 or BE35_RS20760 or (WP_000133582.1 or BE35_RS11090) or (BE35_RS01365 or BE35_RS20760)

2. Hydrolysis of L-alanyl-L-glutamine, EC 3.4.11.23
   L-alanyl-L-glutamine + H2O ⇌ L-alanine + L-glutamine  (cytosol)
   Genes: (BE35_RS00195 or WP_001018194.1) or BE35_RS01710 or BE35_RS11725 or BE35_RS19895 or BE35_RS23380 or BE35_RS20760 or (WP_000133582.1 or BE35_RS11090) or (BE35_RS01365 or BE35_RS20760)

3. Hydrolysis of L-alanyl-L-glutamate, EC 3.4.11.23
   L-alanyl-L-glutamate + H2O ⇌ L-alanine + L-glutamate  (cytosol)
   Genes: (BE35_RS00195 or WP_001018194.1) or BE35_RS01710 or BE35_RS11725 or BE35_RS19895 or BE35_RS23380 or BE35_RS20760 or (BE35_RS11090 or WP_000133582.1) or (BE35_RS01365 or BE35_RS20760)

4. Hydrolysis of L-alanylglycine, EC 3.4.11.23
   L-alanylglycine + H2O ⇌ L-alanine + Glycine  (cytosol)
   Genes: (WP_001018194.1 or BE35_RS00195) or BE35_RS01710 or BE35_RS11725 or BE35_RS19895 or BE35_RS23380 or BE35_RS20760 or (BE35_RS11090 or WP_000133582.1) or (BE35_RS20760 or BE35_RS01365)

5. Hydrolysis of L-alanyl-L-histidine, EC 3.4.11.23
   L-alanyl-L-histidine + H2O ⇌ L-alanine + L-histidine  (cytosol)
   Genes: (WP_001018194.1 or BE35_RS00195) or BE35_RS01710 or BE35_RS11725 or BE35_RS19895 or BE35_RS23380 or BE35_RS20760 or (BE35_RS11090 or WP_000133582.1) or (BE35_RS01365 or BE35_RS20760)

6. Hydrolysis of L-alanyl-L-leucine, EC 3.4.11.23
   L-alanyl-L-leucine + H2O ⇌ L-alanine + L-leucine  (cytosol)
   Genes: (WP_001018194.1 or BE35_RS00195) or BE35_RS01710 or BE35_RS11725 or BE35_RS19895 or BE35_RS23380 or BE35_RS20760 or (BE35_RS11090 or WP_000133582.1) or (BE35_RS20760 or BE35_RS01365)

7. Hydrolysis of L-alanyl-L-threonine, EC 3.4.11.23
   L-alanyl-L-threonine + H2O ⇌ L-alanine + L-threonine  (cytosol)
   Genes: (BE35_RS00195 or WP_001018194.1) or BE35_RS01710 or BE35_RS11725 or BE35_RS19895 or BE35_RS23380 or BE35_RS20760 or (BE35_RS11090 or WP_000133582.1) or (BE35_RS20760 or BE35_RS01365)

8. Hydrolysis of L-methionyl-L-alanine, EC 3.4.11.23
   H2O + L-methionyl-L-alanine ⇌ L-alanine + L-methionine  (cytosol)
   Genes: (BE35_RS00195 or WP_001018194.1) or BE35_RS01710 or BE35_RS11725 or BE35_RS19895 or BE35_RS23380 or BE35_RS20760 or (WP_000133582.1 or BE35_RS11090) or (BE35_RS01365 or BE35_RS20760)

9. Hydrolysis of Glycyl-L-methionine, EC 3.4.11.23
   Glycyl-L-methionine + H2O ⇌ Glycine + L-methionine  (cytosol)
   Genes: (BE35_RS00195 or WP_001018194.1) or BE35_RS01710 or BE35_RS11725 or BE35_RS19895 or BE35_RS23380 or BE35_RS20760 or (WP_000133582.1 or BE35_RS11090) or (BE35_RS20760 or BE35_RS01365)

10. Hydrolysis of Glycyl-L-asparagine, EC 3.4.11.23
   Glycyl-L-asparagine + H2O ⇌ L-asparagine + Glycine  (cytosol)
   Genes: (BE35_RS00195 or WP_001018194.1) or BE35_RS01710 or BE35_RS11725 or BE35_RS19895 or BE35_RS23380 or BE35_RS20760 or (WP_000133582.1 or BE35_RS11090) or (BE35_RS20760 or BE35_RS01365)

11. Hydrolysis of Glycyl-L-aspartate, EC 3.4.11.23
   Glycyl-L-aspartate + H2O ⇌ L-aspartate + Glycine  (cytosol)
   Genes: (WP_001018194.1 or BE35_RS00195) or BE35_RS01710 or BE35_RS11725 or BE35_RS19895 or BE35_RS23380 or BE35_RS20760 or (WP_000133582.1 or BE35_RS11090) or (BE35_RS01365 or BE35_RS20760)

12. Hydrolysis of Glycyl-L-glutamine, EC 3.4.11.23
   Glycyl-L-glutamine + H2O ⇌ L-glutamine + Glycine  (cytosol)
   Genes: (WP_001018194.1 or BE35_RS00195) or BE35_RS01710 or BE35_RS11725 or BE35_RS19895 or BE35_RS23380 or BE35_RS20760 or (BE35_RS11090 or WP_000133582.1) or (BE35_RS20760 or BE35_RS01365)

13. Hydrolysis of Glycyl-L-glutamate, EC 3.4.11.23
   Glycyl-L-glutamate + H2O ⇌ L-glutamate + Glycine  (cytosol)
   Genes: (BE35_RS00195 or WP_001018194.1) or BE35_RS01710 or BE35_RS11725 or BE35_RS19895 or BE35_RS23380 or BE35_RS20760 or (WP_000133582.1 or BE35_RS11090) or (BE35_RS20760 or BE35_RS01365)

14. Hydrolysis of Glycylleucine, EC 3.4.11.2
   Glycylleucine + H2O ⇌ Glycine + L-leucine  (cytosol)
   Genes: (BE35_RS00195 or WP_001018194.1) or BE35_RS01710 or BE35_RS11725 or BE35_RS19895 or BE35_RS23380 or BE35_RS20760 or (WP_000133582.1 or BE35_RS11090) or (BE35_RS20760 or BE35_RS01365)

15. Hydrolysis of Glycylphenylalanine, EC 3.4.11.2
   Glycylphenylalanine + H2O ⇌ Glycine + L-phenylalanine  (cytosol)
   Genes: (WP_001018194.1 or BE35_RS00195) or BE35_RS01710 or BE35_RS11725 or BE35_RS19895 or BE35_RS23380 or BE35_RS20760 or (WP_000133582.1 or BE35_RS11090) or (BE35_RS01365 or BE35_RS20760)

16. Hydrolysis of Prolylglycine, EC 3.4.13.18
   Glycylproline + H2O ⇌ Glycine + L-proline  (cytosol)
   Genes: (WP_001018194.1 or BE35_RS00195) or BE35_RS01710 or BE35_RS11725 or BE35_RS19895 or BE35_RS23380 or BE35_RS20760 or (BE35_RS11090 or WP_000133582.1) or (BE35_RS01365 or BE35_RS20760)

17. Hydrolysis of Glycyl-L-tyrosine, EC 3.4.11.23
   Glycyl-L-tyrosine + H2O ⇌ Glycine + L-tyrosine  (cytosol)
   Genes: (BE35_RS00195 or WP_001018194.1) or BE35_RS01710 or BE35_RS11725 or BE35_RS19895 or BE35_RS23380 or BE35_RS20760 or (BE35_RS11090 or WP_000133582.1) or (BE35_RS20760 or BE35_RS01365)

18. Gly-Cys aminopeptidase
   Gly-Cys + H2O → L-cysteine + Glycine  (cytosol)
   Genes: (BE35_RS00195 or WP_001018194.1) or BE35_RS01710 or BE35_RS11725 or BE35_RS19895 or BE35_RS23380 or BE35_RS20760 or (WP_000133582.1 or BE35_RS11090) or (BE35_RS01365 or BE35_RS20760)